# Cardiolipin Biosynthesis CL(a-13:0/i-12:0/i-22:0/i-21:0)[rac] (SMP0430935)

Organism: Mus musculus
Category: Metabolite Pathway / Metabolic

## Summary
Cardiolipin (CL) is an important component of the inner mitochondrial membrane where it constitutes about 20% of the total lipid composition. It is essential for the optimal function of numerous enzymes that are involved in mitochondrial energy metabolism (Wikipedia). Cardiolipin biosynthesis occurs mainly in the mitochondria, but there also exists an alternative synthesis route for CDP-diacylglycerol that takes place in the endoplasmic reticulum. This second route may supplement this pathway. All membrane-localized enzymes are coloured dark green in the image. First, dihydroxyacetone phosphate (or glycerone phosphate) from glycolysis is used by the cytosolic enzyme glycerol-3-phosphate dehydrogenase [NAD(+)] to synthesize sn-glycerol 3-phosphate. Second, the mitochondrial outer membrane enzyme glycerol-3-phosphate acyltransferase esterifies an acyl-group to the sn-1 position of sn-glycerol 3-phosphate to form 1-acyl-sn-glycerol 3-phosphate (lysophosphatidic acid or LPA). Third, the enzyme 1-acyl-sn-glycerol-3-phosphate acyltransferase converts LPA into phosphatidic acid (PA or 1,2-diacyl-sn-glycerol 3-phosphate) by esterifying an acyl-group to the sn-2 position of the glycerol backbone. PA is then transferred to the inner mitochondrial membrane to continue cardiolipin synthesis. Fourth, magnesium-dependent phosphatidate cytidylyltransferase catalyzes the conversion of PA into CDP-diacylglycerol. Fifth, CDP-diacylglycerol--glycerol-3-phosphate 3-phosphatidyltransferase synthesizes phosphatidylglycerophosphate (PGP). Sixth, phosphatidylglycerophosphatase and protein-tyrosine phosphatase dephosphorylates PGP to form phosphatidylglycerol (PG). Last, cardiolipin synthase catalyzes the synthesis of cardiolipin by transferring a phosphatidyl group from a second CDP-diacylglycerol to PG. It requires a divalent metal cation cofactor.

## Proteins
Glycerol-3-phosphate dehydrogenase [NAD(+)], cytoplasmic (Gpd1, P13707); Glycerol-3-phosphate dehydrogenase [NAD(+)], cytoplasmic (Gpd1, Q5DTS5); 1-Acyl-sn-glycerol-3-phosphate acyltransferase epsilon (Agpat5, Q9D1E8); 1-acyl-sn-glycerol-3-phosphate acyltransferase epsilon (Agpat5, Q8CGN6); Phosphatidate cytidylyltransferase 2 (Cds2, Q99L43); Phosphatidate cytidylyltransferase 2 (Cds2, Q6NSU1); CDP-diacylglycerol--glycerol-3-phosphate 3-phosphatidyltransferase, mitochondrial (Pgs1, Q8BHF7); CDP-diacylglycerol--glycerol-3-phosphate 3-phosphatidyltransferase, mitochondrial (Pgs1, Q8R4R7); Phosphatidylglycerophosphatase and protein-tyrosine phosphatase 1 (Ptpmt1, Q66GT5); Phosphatidylglycerophosphatase and protein-tyrosine phosphatase 1 (Ptpmt1, Q9D622); Glycerol-3-phosphate acyltransferase; Cardiolipin synthase

## Genes in the diagram
Gpam, Crls1

## Metabolites
Anteisotridecanoyl-CoA; CDP-DG(a-13:0/i-12:0); CDP-DG(i-22:0/i-21:0); Coenzyme A; Cytidine monophosphate; Cytidine triphosphate; Dihydroxyacetone phosphate; Glycerol 3-phosphate; Hydrogen Ion; Isododecanoyl-CoA; LysoPA(a-13:0/0:0); NAD; NADH; PA(a-13:0/i-12:0); PG(16:0/16:0); PGP(a-13:0/i-12:0); Phosphate; Pyrophosphate; Water

## Reactions among these elements
1. Dihydroxyacetone phosphate + NADH => Glycerol 3-phosphate + NAD; catalyst: Glycerol-3-phosphate dehydrogenase [NAD(+)], cytoplasmic (Gpd1)
2. Anteisotridecanoyl-CoA + Glycerol 3-phosphate => Coenzyme A + LysoPA(a-13:0/0:0); catalyst: Glycerol-3-phosphate acyltransferase
3. LysoPA(a-13:0/0:0) + Isododecanoyl-CoA => PA(a-13:0/i-12:0) + Coenzyme A; catalyst: 1-Acyl-sn-glycerol-3-phosphate acyltransferase epsilon
4. Cytidine triphosphate + PA(a-13:0/i-12:0) => Pyrophosphate + CDP-DG(a-13:0/i-12:0); catalyst: Phosphatidate cytidylyltransferase 2
5. CDP-DG(a-13:0/i-12:0) + Glycerol 3-phosphate => PGP(a-13:0/i-12:0) + Cytidine monophosphate; catalyst: CDP-diacylglycerol--glycerol-3-phosphate 3-phosphatidyltransferase, mitochondrial

## References
PMID 3027100, PMID 3755721, PMID 3015943, PMID 1721057, PMID 16682971, PMID 16141072